Butanoate metabolism in an organism or community that the file does not name
Subsystem of fuc101 (y1zh2/the-GEM-of-Kosakonia), a genome-scale metabolic model of an organism or community that the file does not name. It holds 11 reactions and 13 genes.
The model file names no subsystems; reactions are grouped by the subsystem or pathway that their identifiers have in BiGG, VMH, KEGG or MetaCyc, so a group may be only a fragment of its pathway.

1. Alcohol dehydrogenase (butanol) NADP depnedent (ALCD4y), EC 1.1.1.-, 1.1.1.1, 1.1.1.188, 1.1.1.2, 1.1.1.21
   Butanol + NADP+ => Butanal + H+ + NADPH  (cytosol)

2. Butanol synthase (BTS), EC 1.1.1.-
   Butanal + H+ + NADH <=> 1-Butanol + NAD+  (cytosol)
   Genes: orf00791 or orf02085 or orf02597 or orf03136

3. Butanol synthase (NADPH) (BTS_nadph), EC 1.1.1.-, 1.1.1.1, 1.1.1.188, 1.1.1.2, 1.1.1.21
   Butanal + H+ + NADPH => 1-Butanol + NADP+  (cytosol)

4. 3-HYDROXYBUTYRATE-DEHYDROGENASE-RXN (BDH), EC 1.1.1.30
   (R)-3-Hydroxybutanoate + NAD+ <=> Acetoacetate + H+ + NADH  (cytosol)
   Genes: orf00242 or orf01313

5. HCO3 equilibration reaction (HCO3E), EC 4.2.1.1
   CO2 + H2O <=> H+ + Bicarbonate  (cytosol)
   Genes: orf00423 or orf02606 or orf03552 or orf03994 (can also be spontaneous)

6. VACOAI_2
   4 H+ + Vinylacetyl-CoA <=> Crotonyl-CoA  (cytosol)

7. Acetoin dehydrogenase (ACTD), EC 1.1.1.303
   R Acetoin + NAD+ => Diacetyl + H+ + NADH  (cytosol)
   Genes: orf00642 or orf03263

8. ACTD_1
   Diacetyl + H+ + NADH => R Acetoin + NAD+  (cytosol)
   Genes: orf01498

9. Acetoin dehydrogenase (ACTDa)
   R Acetoin + NADP+ => Diacetyl + H+ + NADPH  (cytosol)
   Genes: orf00642 or orf03263

10. SAOR
   Diacetyl + H+ + NADH => S-acetoin + NAD+  (cytosol)
   Genes: orf01498

11. ARSR
   R Acetoin => S-acetoin  (cytosol)

Genes: orf00642, orf03263, orf01498, orf00242, orf01313, orf00791, orf02085, orf02597, orf03136, orf00423, orf02606, orf03552, orf03994